AGORA2 Streptococcus agalactiae FSL S3 102, a genome-scale metabolic model of Streptococcus agalactiae FSL S3 102: subsystems with one or two reactions

1. 4-oxalocrotonate tautomerase, EC 5.3.2.6
   2-Hydroxymuconate ⇌ 4-Oxalocrotonate  (cytosol)
   Genes: SAG0040_RS19925
Subsystem: Benzoate degradation

1. 2-Isopentenyl-diphosphate:ATP delta2-isopentenyltransferase
   ATP + Dimethylallyl diphosphate + H+ ⇌ Isopentenyladenosine-5-triphosphate + Diphosphate  (cytosol)
   Genes: folP or SAG0040_RS20095
2. 2-Isopentenyl-diphosphate:ADP delta2-isopentenyltransferase
   ADP + Dimethylallyl diphosphate + H+ ⇌ Isopnetenyladenosine-5-diphosphate + Diphosphate  (cytosol)
   Genes: folP or SAG0040_RS20095
Subsystem: Zeatin biosynthesis

1. (3S)-3-Hydroxyacyl-CoA:NAD+ oxidoreductase
   (Hydroxymethylphenyl)succinyl-CoA + NAD+ ⇌ Benzoylsuccinyl-CoA + H+ + NADH  (cytosol)
   Genes: SAG0040_RS17330
2. 4-Carboxymethyl-4-methylbut-2-en-1,4-olide methylmutase
   4-Methylmuconolactone ⇌ 3-Methylmuconolactone  (cytosol)
   Genes: WP_001182532.1
Subsystem: Toluene degradation

1. 3-Hydroxypropionyl-CoA hydro-lyase
   3-hydroxypropanoyl-CoA(4-) ⇌ H2O + acryloyl-CoA(4-)  (cytosol)
   Genes: WP_000667370.1
Subsystem: Carbon fixation pathways in prokaryotes

1. 4-Nitrophenyl phosphate phosphohydrolase, EC 3.1.3.1, 3.1.3.2, 3.1.3.41
   4-nitrophenyl phosphate(2-) + H2O → H+ + phosphate + 4-Hydroxynitrobenzene, p-Nitrophenol  (cytosol)
   Genes: WP_000721266.1
Subsystem: Aminobenzoate degradation

1. UDP-apiose:apigenin 7-O-beta-D-glucoside 2-O-beta-D-apiofuranosyltransferase
   Apigenin 7-O-beta-D-glucoside + UDP-apiose ⇌ Apigenin 7-O-[beta-D-apiosyl-(1->2)-beta-D-glucoside] + H+ + UDP  (cytosol)
   Genes: SAG0040_RS13330
2. Digalacturonate hydrolase
   Digalacturonate + H2O ⇌ 2 D-Galacturonate  (cytosol)
   Genes: SAG0040_RS11490
Subsystem: Plant polysaccharide degradation

1. CMP-N-acetylneuraminate:alpha-N-acetylneuraminyl-2,3-beta-D-galactoside alpha-2,8-N-acetylneuraminyltransferase
   CMP-N-acetyl-beta-neuraminate(2-) + alpha-N-acetylneuraminosyl-(2->3)-beta-D-galactosyl-(1->4)-beta-D-glucosylceramide(1-) ⇌ CMP + GD3 + H+  (cytosol)
   Genes: SAG0040_RS18395
2. CMP-N-acetylneuraminate:alpha-N-acetylneuraminyl-2,3-beta-D-galactoside alpha-2,8-N-acetylneuraminyltransferase
   alpha-N-Acetylneuraminyl-2,3-beta-D-galactosyl-R + CMP-N-acetyl-beta-neuraminate(2-) ⇌ alpha-N-Acetylneuraminyl-2,8-alpha-N-acetylneuraminyl-2,3-beta-D- galactosyl-R + CMP + H+  (cytosol)
   Genes: SAG0040_RS18395
Subsystem: N-glycan degradation

1. biotin-carboxyl-carrier-protein:carbon-dioxide ligase (ADP-forming)
   Holocarboxylase (biotin covalent bound to Lys residue of apoC) + ATP + Bicarbonate → ADP + Carboxybiotin-carboxyl-carrier protein + H+ + phosphate  (cytosol)
   Genes: (SAG0040_RS15915 and SAG0040_RS15040 and SAG0040_RS15050 and unknown gene) or WP_001083998.1
2. Biotin synthase, EC 2.8.1.6
   S-Adenosyl-L-methionine + Dethiobiotin + Sulfur → Biotin + 5-Deoxyadenosine + H+ + L-methionine  (cytosol)
   Genes: 1154798.3.1641.peg
Subsystem: Biotin metabolism

1. biuret amidohydrolase
   Biuret + H2O ⇌ Allophanate + Ammonium  (cytosol)
   Genes: SAG0040_RS11630 or def or SAG0040_RS13615 or WP_000594935.1
2. Biuret amidohydrolase
   Biuret + H2O + H+ ⇌ CO2 + Ammonium + Urea  (cytosol)
   Genes: def or SAG0040_RS11630 or SAG0040_RS13615 or WP_000594935.1
Subsystem: Atrazine degradation

1. (3S)-citryl-CoA oxaloacetate-lyase (acetyl-CoA-forming)
   (3S)-Citryl-CoA ⇌ Acetyl-CoA + H+ + Oxaloacetate  (cytosol)
   Genes: WP_000134316.1 or SAG0040_RS11870
2. methyloxaloacetate carboxy-lyase (2-oxobutanoate-forming)
   2-Oxobutanoate + CO2 ⇌ H+ + Methyloxaloacetate  (cytosol)
   Genes: SAG0040_RS13660 or WP_000348822.1
Subsystem: C5-branched dibasic acid metabolism

1. 3alpha,7alpha,24-trihydroxy-5beta-cholestanoyl-CoA oxidoreductase (NAD)
   25(S)-trihydroxycoprostanoyl-CoA + NAD+ ⇌ 3a,7a-Dihydroxy-5b-24-oxocholestanoyl-CoA + H+ + NADH  (cytosol)
   Genes: SAG0040_RS17330
Subsystem: Steroid metabolism

1. glutamyl-tRNA reductase, EC 1.2.1.70
   L-Glutamyl-tRNA(Glu) + H+ + NADPH → L-Glutamate 1-semialdehyde + NADP+ + tRNA (Glu)  (cytosol)
2. Glutamyl-tRNA synthetase, EC 6.1.1.17
   ATP + L-glutamate + tRNA (Glu) → AMP + L-Glutamyl-tRNA(Glu) + Diphosphate  (cytosol)
   Genes: SAG0040_RS12270
Subsystem: tRNA Charging

1. Sphingomyelin Phosphodiesterase, EC 3.1.4.12
   H2O + sphingomyelin betaine → choline phosphate(1-) + N-acylsphingosine + H+  (cytosol)
   Genes: SAG0040_RS14660 or WP_017644422.1
Subsystem: Sphingolipid metabolism

1. Propanoyl Coenzyme A C-Acyltransferase cytosolic
   3a,7a-Dihydroxy-5b-24-oxocholestanoyl-CoA + CoA → chenodeoxycholoyl coenzyme a + Propanoyl-CoA  (cytosol)
   Genes: WP_000136503.1
2. Alcohol Dehydrogenase Bile Acid Biosynthesis
   NAD+ + 5beta-cholestane-3alpha,7alpha,26-triol ⇌ H+ + NADH + 3alpha,7alpha-dihydroxy-5beta-cholestan-26-al  (cytosol)
   Genes: QOR44_RS07990 or SAG0040_RS18075 or SAG0040_RS18070
Subsystem: Bile acid synthesis

1. isochorismatase, EC 3.3.2.1
   H2O + Isochorismate → 2,3-Dihydro-2,3-dihydroxybenzoate + Pyruvate  (cytosol)
   Genes: WP_000128170.1 or SAG0040_RS17265 or WP_000158744.1
Subsystem: Biosynthesis of siderophore group nonribosomal peptides

1. 3-deoxy-manno-octulosonate cytidylyltransferase, EC 2.7.7.38
   CTP + 3-Deoxy-D-manno-2-octulosonate → CMP-3-deoxy-D-manno-octulosonate + Diphosphate  (cytosol)
   Genes: SAG0040_RS11535 or QOR44_RS09075
2. dTDP-4-dehydrorhamnose reductase, reversible, EC 1.1.1.133
   dTDP-4-dehydro-6-deoxy-L-mannose(2-) + H+ + NADPH ⇌ dTDP-L-rhamnose + NADP+  (cytosol)
   Genes: SAG0040_RS11205 or SAG0040_RS11205
Subsystem: Lipopolysaccharide biosynthesis

1. [Protein]-L-serine epimerase
   Protein serine ⇌ [Protein]-D-serine  (cytosol)
   Genes: SAG0040_RS16970 or WP_000378349.1
2. ATP:protein-L-histidine N(pi)-phosphotransferase
   ATP + Protein histidine → ADP + H+ + Protein N-pros-phosphohistidine  (cytosol)
   Genes: WP_000047534.1 or SAG0040_RS13890
Subsystem: Histone phosphorylation

1. cis-2-Methyl-5-isopropylhexa-2,5-dienal dehydrogenase
   cis-2-Methyl-5-isopropylhexa-2,5-dienal + H2O + NAD+ ⇌ cis-2-Methyl-5-isopropylhexa-2,5-dienoic acid + 2 H+ + NADH  (cytosol)
   Genes: SAG0040_RS19800 or WP_000542446.1
2. trans-2-Methyl-5-isopropylhexa-2,5-dienal dehydrogenase
   H2O + NAD+ + trans-2-Methyl-5-isopropylhexa-2,5-dienal ⇌ 2 H+ + NADH + trans-2-Methyl-5-isopropylhexa-2,5-dienoic acid  (cytosol)
   Genes: WP_000542446.1 or SAG0040_RS19800
Subsystem: Limonene and pinene degradation

1. N-Methyl-2-oxoglutaramate methylamidohydrolase
   H2O + N-Methyl-2-oxoglutaramate ⇌ 2-Oxoglutarate + methylammonium  (cytosol)
   Genes: WP_000392202.1 or WP_000824628.1 or WP_025194329.1 or WP_000231326.1
Subsystem: Primary amine metabolism

1. ITP oxaloacetate carboxy lyase adding ITP phosphoenolpyruvate forming, irreversible
   ITP(3-) + Oxaloacetate → CO2 + IDP(3-) + Phosphoenolpyruvate  (cytosol)
   Genes: SAG0040_RS19860 or WP_000595816.1
Subsystem: Citric acid cycle

1. Oxaloacetate Decarboxylase, EC 1.1.1.38, 1.1.1.40, 4.1.1.-, 4.1.1.3
   H+ + Oxaloacetate → CO2 + Pyruvate  (cytosol)
   Genes: SAG0040_RS13660 or WP_000348822.1
2. ATP:(R)-Glycerate 3-Phosphotransferase Ec:2.7.1.31
   ATP + D-glycerate → 3-Phospho-D-glycerate + ADP + H+  (cytosol)
   Genes: SAG0040_RS0110380 or SAG0040_RS16095 or WP_000869897.1
Subsystem: Unassigned

1. (Z)-phenylacetaldehyde-oxime hydro-lyase
   (Z)-Phenylacetaldehyde oxime ⇌ Benzyl cyanide + H2O  (cytosol)
   Genes: SAG0040_RS17385 or WP_000625944.1
Subsystem: Cyanoamino acid metabolism

1. Inorganic Diphosphatase, EC 3.6.1.1
   H2O + Diphosphate → H+ + 2 phosphate  (cytosol)
   Genes: SAG0040_RS18840 or WP_000036016.1
Subsystem: Oxidative phosphorylation

1. RE1944, EC 2.3.1.65
   ATP + Lipoate ⇌ lipoyl-AMP(1-) + Diphosphate  (cytosol)
   Genes: SAG0040_RS15670 or SAG0040_RS19820
Subsystem: Lipoate metabolism

1. Se-Adenosylselenohomocysteine Hydrolase, EC 3.3.1.1
   H2O + Se-Adenosylselenohomocysteine → Adenosine + Selenohomocysteine  (cytosol)
   Genes: SAG0040_RS17265 or WP_000158744.1 or WP_000128170.1
2. Selenate Adenylyltransferase, EC 2.7.7.4
   ATP + H+ + selenate → Adenylylselenate + Diphosphate  (cytosol)
   Genes: WP_000802345.1
Subsystem: Selenoamino acid metabolism

1. Superoxide Dismutase, EC 1.15.1.1
   2 H+ + 2 superoxide → Hydrogen peroxide + O2  (cytosol)
   Genes: SAG0040_RS16120
2. hydrogen peroxide reductase (thioredoxin), EC 1.11.1.7
   Hydrogen peroxide + Reduced thioredoxin → 2 H2O + Oxidized thioredoxin  (cytosol)
   Genes: SAG0040_RS17520
Subsystem: ROS detoxification

1. Hypotaurine:NAD+ Oxidoreductase
   H2O + Hypotaurine + NAD+ ⇌ H+ + NADH + Taurine  (cytosol)
   Genes: WP_000043874.1
2. L-arginine:taurine amidinotransferase
   L-arginine + Taurine ⇌ Ornithine + Taurocyamine  (cytosol)
   Genes: SAG0040_RS11800 or SAG0040_RS16450 or fsa
Subsystem: Taurine and hypotaurine metabolism

1. triphosphoribosyl-dephospho-CoA synthase
   ATP + Dephospho-CoA + H+ ⇌ Adenine + 2-(5-triphosphoribosyl)-3-dephospho-CoA  (cytosol)
   Genes: SAG0040_RS13460 or upp or WP_000155913.1 or SAG0040_RS16900
2. Peptide-methionine thioredoxin-disulfide S-oxidoreductase
   H2O + Peptide-L-methionine + Oxidized thioredoxin ⇌ Peptide-L-methionine (R)-S-oxide + Reduced thioredoxin  (cytosol)
   Genes: SAG0040_RS19160
Subsystem: Others

1. ATP:Pantothenate 4-Phosphotransferase, EC 2.7.1.33
   N-[(R)-pantothenoyl]-L-cysteinate + ATP ⇌ N-((R)-4-Phosphopantothenoyl)-L-cysteine + ADP + H+  (cytosol)
   Genes: SAG0040_RS19250
Subsystem: CoA catabolism